Pathway: Mismatch repair - Lacticaseibacillus rhamnosus ATCC 8530
KEGG pathway lra03430
Organism: Lacticaseibacillus rhamnosus ATCC 8530 (Prokaryotes > Bacteria > Bacilli > Lacticaseibacillus)
Derived from the reference map by orthology, which does not show that the pathway is active here.
Class: Genetic Information Processing > Replication and repair

Genes
* ligA (LRHK_1057): DNA ligase, NAD-dependent [K01972; EC 6.5.1.2]
* dnaE (LRHK_1366): DNA polymerase III, alpha subunit [K02337; EC 2.7.7.7]
* dnaN (LRHK_2): DNA polymerase III, beta subunit [K02338; EC 2.7.7.7]
* holA (LRHK_1329): DNA polymerase III, delta subunit [K02340; EC 2.7.7.7]
* holB (LRHK_2256): DNA polymerase III, delta' subunit [K02341; EC 2.7.7.7]
* LRHK_1002: exonuclease, DNA polymerase III, epsilon subunit family domain protein [K02342; EC 2.7.7.7]
* dnaX (LRHK_2262): DNA polymerase III, subunit gamma and tau [K02343; EC 2.7.7.7]
* ssb (LRHK_11): single-strand DNA-binding protein [K03111]
* ssb (LRHK_13): single-strand DNA-binding protein [K03111]
* mutS (LRHK_2230): DNA mismatch repair protein MutS [K03555]
* mutL (LRHK_2229): DNA mismatch repair protein MutL [K03572]
* xseA (LRHK_1653): exodeoxyribonuclease VII, large subunit [K03601; EC 3.1.11.6]
* xseB (LRHK_1652): exodeoxyribonuclease VII, small subunit [K03602; EC 3.1.11.6]
* pcrA (LRHK_1056): ATP-dependent DNA helicase PcrA [K03657; EC 5.6.2.4]
* LRHK_1967: DNA helicase [K03657; EC 5.6.2.4]
* polC (LRHK_1589): DNA polymerase III, alpha subunit, Gram-positive type [K03763; EC 2.7.7.7]
* LRHK_773: DNA mismatch repair protein MutS2 [K07456]
* recJ (LRHK_1569): single-stranded-DNA-specific exonuclease [K07462; EC 3.1.-.-]
